Cardiolipin Biosynthesis CL(i-14:0/i-15:0/a-21:0/25:0) (PW450016)

Organism: Homo sapiens
Category: Metabolic

Summary:
Cardiolipin (CL) is an important component of the inner mitochondrial membrane where it constitutes about 20% of the total lipid composition. It is essential for the optimal function of numerous enzymes that are involved in mitochondrial energy metabolism (Wikipedia). Cardiolipin biosynthesis occurs mainly in the mitochondria, but there also exists an alternative synthesis route for CDP-diacylglycerol that takes place in the endoplasmic reticulum. This second route may supplement this pathway. All membrane-localized enzymes are coloured dark green in the image. First, dihydroxyacetone phosphate (or glycerone phosphate) from glycolysis is used by the cytosolic enzyme glycerol-3-phosphate dehydrogenase [NAD(+)] to synthesize sn-glycerol 3-phosphate. Second, the mitochondrial outer membrane enzyme glycerol-3-phosphate acyltransferase esterifies an acyl-group to the sn-1 position of sn-glycerol 3-phosphate to form 1-acyl-sn-glycerol 3-phosphate (lysophosphatidic acid or LPA). Third, the enzyme 1-acyl-sn-glycerol-3-phosphate acyltransferase converts LPA into phosphatidic acid (PA or 1,2-diacyl-sn-glycerol 3-phosphate) by esterifying an acyl-group to the sn-2 position of the glycerol backbone. PA is then transferred to the inner mitochondrial membrane to continue cardiolipin synthesis. Fourth, magnesium-dependent phosphatidate cytidylyltransferase catalyzes the conversion of PA into CDP-diacylglycerol. Fifth, CDP-diacylglycerol--glycerol-3-phosphate 3-phosphatidyltransferase synthesizes phosphatidylglycerophosphate (PGP). Sixth, phosphatidylglycerophosphatase and protein-tyrosine phosphatase dephosphorylates PGP to form phosphatidylglycerol (PG). Last, cardiolipin synthase catalyzes the synthesis of cardiolipin by transferring a phosphatidyl group from a second CDP-diacylglycerol to PG. It requires a divalent metal cation cofactor.

Reactions among these elements:
1. Dihydroxyacetone phosphate + NADH => Glycerol 3-phosphate + NAD; enzyme: Glycerol-3-phosphate dehydrogenase [NAD(+)], cytoplasmic (GPD1)
2. Isotetradecanoyl-CoA + Glycerol 3-phosphate => Coenzyme A + LysoPA(i-14:0/0:0); enzyme: Glycerol-3-phosphate acyltransferase (GPAM)
3. LysoPA(i-14:0/0:0) + Isopentadecanoyl-CoA => PA(i-14:0/i-15:0) + Coenzyme A; enzyme: 1-Acyl-sn-glycerol-3-phosphate acyltransferase epsilon (AGPAT5)
4. Cytidine triphosphate + PA(i-14:0/i-15:0) => Pyrophosphate + CDP-DG(i-14:0/i-15:0); enzyme: Phosphatidate cytidylyltransferase 2 (CDS2)
5. CDP-DG(i-14:0/i-15:0) + Glycerol 3-phosphate => PGP(i-14:0/i-15:0) + Cytidine monophosphate; enzyme: CDP-diacylglycerol--glycerol-3-phosphate 3-phosphatidyltransferase, mitochondrial (PGS1)

Proteins:
Glycerol-3-phosphate dehydrogenase [NAD(+)], cytoplasmic (GPD1, P21695); 1-Acyl-sn-glycerol-3-phosphate acyltransferase epsilon (AGPAT5, Q9NUQ2); Phosphatidate cytidylyltransferase 2 (CDS2, O95674); CDP-diacylglycerol--glycerol-3-phosphate 3-phosphatidyltransferase, mitochondrial (PGS1, Q32NB8); Phosphatidylglycerophosphatase and protein-tyrosine phosphatase 1 (PTPMT1, Q8WUK0); Cardiolipin synthase (CRLS1, Q9UJA2); Glycerol-3-phosphate acyltransferase

Genes in the diagram:
GPAM

Metabolites:
CDP-DG(i-14:0/i-15:0); Coenzyme A; Cytidine monophosphate; Cytidine triphosphate; Dihydroxyacetone phosphate; Glycerol 3-phosphate; Hydrogen Ion; Isopentadecanoyl-CoA; Isotetradecanoyl-CoA; LysoPA(i-14:0/0:0); NAD; NADH; PA(i-14:0/i-15:0); PG(16:0/16:0); PGP(i-14:0/i-15:0); Phosphate; Pyrophosphate; Water

References:
PMID 16678169, PMID 21173190, PMID 22409430, PMID 16460752